AGORA2 Acinetobacter radioresistens DSM 6976: Thiamine metabolism
Organism: Acinetobacter radioresistens DSM 6976
14 reactions and 15 genes.

reaction | equation | compartment | EC | gene rule | PMID
AHMMPS: 4-amino-5-hydroxymethyl-2-methylpyrimidine synthetase | 5-amino-1-(5-phospho-D-ribosyl)imidazole + H2O -> 4-Amino-5-hydroxymethyl-2-methylpyrimidine + glycolaldehyde + 0.5 O2 + phosphate | cytosol | - | F939_RS01390 | -
HMPK1: hydroxymethylpyrimidine kinase (ATP) | 4-Amino-5-hydroxymethyl-2-methylpyrimidine + ATP -> 4-Amino-2-methyl-5-phosphomethylpyrimidine + ADP + H+ | cytosol | 2.7.1.49 | F939_RS14190 | -
PMPK: phosphomethylpyrimidine kinase | 4-Amino-2-methyl-5-phosphomethylpyrimidine + ATP -> 2-Methyl-4-amino-5-hydroxymethylpyrimidine diphosphate + ADP | cytosol | 2.7.4.7 | 981334.4.2286_18.peg | -
TMPPP: thiamine-phosphate diphosphorylase | 2-Methyl-4-amino-5-hydroxymethylpyrimidine diphosphate + 4-Methyl-5-(2-phosphoethyl)-thiazole + H+ -> Diphosphate + Thiamin monophosphate | cytosol | 2.5.1.3 | F939_RS07590 | -
THMP: Thiamin Phosphatase | H2O + Thiamin monophosphate -> phosphate + Thiamin | cytosol | 3.1.3.1, 3.1.3.100, 3.1.3.2 | WP_005027541.1 | -
TMPK: thiamine-phosphate kinase | ATP + Thiamin monophosphate -> ADP + Thiamine diphosphate | cytosol | 2.7.4.16 | F939_RS04400 | -
TMPPP_1: Thiamine-phosphate diphosphorylase | 2-Methyl-4-amino-5-hydroxymethylpyrimidine diphosphate + 4-Methyl-5-[2-(phosphonooxy)ethyl]-1,3-thiazole-2-carboxylate + 2 H+ <-> CO2 + Diphosphate + Thiamin monophosphate | cytosol | - | 981334.4.974_5.peg | -
AMPMS2: 4-amino-2-methyl-5-phosphomethylpyrimidine synthetase | 5-amino-1-(5-phospho-D-ribosyl)imidazole + H2O + NAD+ -> 4-Amino-2-methyl-5-phosphomethylpyrimidine + 2 Formate + 3 H+ + NADH | cytosol | - | - | -
AMPMS3: 4-amino-2-methyl-5-phosphomethylpyrimidine synthetase | 5-amino-1-(5-phospho-D-ribosyl)imidazole + S-Adenosyl-L-methionine -> 4-Amino-2-methyl-5-phosphomethylpyrimidine + carbon monoxide + 5-Deoxyadenosine + Formate + 2 H+ + L-methionine | cytosol | - | 981334.4.2182_16.peg | -
GLYO: Glycine oxidase | Glycine + O2 -> Hydrogen peroxide + Iminoglycine | cytosol | 1.4.3.19 | 981334.4.2729.peg | -
DXYTST: Thiazole synthase | 1-deoxy-D-xylulose 5-phosphate + Iminoglycine + Thiocarboxy-[ThiS protein] <-> 2-[(2R,5Z)-2-Carboxy-4-methylthiazol-5(2H)-ylidene]ethyl phosphate + 2 H2O + H+ + [ThiS protein] | cytosol | - | 981334.4.2256.peg | -
GLYO1: Glycine oxidase | Glycine + H2O + O2 -> glyoxylate + Hydrogen peroxide + Ammonium | cytosol | 1.4.3.19, 1.4.3.3 | F939_RS13995 | -
HETZK: hydroxyethylthiazole kinase | 4-Methyl-5-(2-hydroxyethyl)-thiazole + ATP -> 4-Methyl-5-(2-phosphoethyl)-thiazole + ADP + H+ | cytosol | 2.7.1.50 | WP_005026310.1 or F939_RS10860 | -
THZPSN: thiazole phosphate synthesis | ATP + L-cysteine + 1-deoxy-D-xylulose 5-phosphate + L-tyrosine -> 4-Hydroxy-benzyl alcohol + 4-Methyl-5-(2-phosphoethyl)-thiazole + L-alanine + AMP + CO2 + H2O + H+ + Diphosphate | cytosol | - | F939_RS08035 and unknown genes and F939_RS08040 and unknown genes | -

Genes: F939_RS01390, 981334.4.2182_16.peg, 981334.4.2256.peg, 981334.4.2729.peg, F939_RS13995, WP_005026310.1, F939_RS10860, F939_RS14190, 981334.4.2286_18.peg, WP_005027541.1, F939_RS08035, F939_RS08040, F939_RS04400, F939_RS07590, 981334.4.974_5.peg